Membrane Metabolism in an organism or community that the file does not name
Subsystem of NT5076 (franciscozorrilla/melanie_screen_GEMs), a genome-scale metabolic model of an organism or community that the file does not name. It holds 9 reactions.
The model file names no subsystems; reactions are grouped by the subsystem or pathway that their identifiers have in BiGG, VMH, KEGG or MetaCyc, so a group may be only a fragment of its pathway.

1. FASm220
   3 H+ + (S)-Methylmalonyl-CoA + 2 NADPH + Arachidic acid => CO2 + CoA + H2O + 2 NADP+ + Methyl behenic acid  (cytosol)

2. FASm240
   3 H+ + (S)-Methylmalonyl-CoA + 2 NADPH + Methyl behenic acid => CO2 + CoA + H2O + 2 NADP+ + Dimethyl lignoceric acid  (cytosol)

3. FASm260
   3 H+ + (S)-Methylmalonyl-CoA + 2 NADPH + Dimethyl lignoceric acid => CO2 + CoA + H2O + 2 NADP+ + Tri-methyl hexacosanoate  (cytosol)

4. FASm280
   3 H+ + (S)-Methylmalonyl-CoA + 2 NADPH + Tri-methyl hexacosanoate => CO2 + CoA + H2O + 2 NADP+ + Tetra-methyl octacosanoate  (cytosol)

5. PDIMAS
   2 H+ + 2 Tetra-methyl octacosanoate + Phthiocerol A => 2 H2O + Phthiocerol dimycocerosate A (Mtb)  (cytosol)

6. PREPTHS
   14 H+ + 2 Malonyl-CoA + 2 (S)-Methylmalonyl-CoA + 10 NADPH + Eicosanoyl-ACP (n-C20:0) => 2 CO2 + 4 CoA + 5 H2O + 10 NADP+ + Phthiocerol precursor bound ACP  (cytosol)

7. PREPHACPH
   H2O + Phthiocerol precursor bound ACP => Acyl carrier protein + H+ + Phthiocerol precursor  (cytosol)

8. PHTHDLS
   H+ + Phthiocerol precursor => CO2 + Phthiodolone  (cytosol)

9. PHTHS
   S-Adenosyl-L-methionine + NADPH + Phthiodolone => S-Adenosyl-L-homocysteine + NADP+ + Phthiocerol A  (cytosol)